Pathway: Bacterial chemotaxis - Pseudomonas sp. VLB120
KEGG pathway psv02030
Organism: Pseudomonas sp. VLB120 (Prokaryotes > Bacteria > other Gammaproteobacteria > Pseudomonas)
Projected from a reference pathway through KEGG orthologs, so not all of it need apply to this organism.
Only part of this genome's gene assignments is listed here.
Class: Cellular Processes > Cell motility

Interactions and regulation (reference wiring, genes placed by orthology):
- Key: -> activation, -| inhibition, => induced expression, =| repressed expression, --- binding, -+- dissociation, ..> indirect effect, -/- lost interaction, ... state change.
- PVLB_17090 [cheA] -> PVLB_17100 [cheY]; PVLB_15210 [cheB]/PVLB_17085 [cheB]/PVLB_14510 [cheBR]; PVLB_07860 [cheV]/PVLB_17405 [cheV]/PVLB_20985 [cheV] (phosphorylation)
- PVLB_15210 [cheB]/PVLB_17085 [cheB]/PVLB_14510 [cheBR] -> PVLB_01970 [mcp]/PVLB_04865 [mcp]/PVLB_08135 [mcp] (demethylation, inhibition)
- PVLB_01970 [mcp]/PVLB_04865 [mcp]/PVLB_08135 [mcp] -> PVLB_17090 [cheA]
- PVLB_17100 [cheY] ..> the complex of fliN + fliM + fliG
- the complex of fliN + fliM + fliG ..> PVLB_17075 [motB]
- PVLB_15215 [cheR]/PVLB_17400 [cheR]/PVLB_14510 [cheBR] -> PVLB_01970 [mcp]/PVLB_04865 [mcp]/PVLB_08135 [mcp] (methylation, inhibition)
- fliN -| PVLB_17100 [cheY] (dephosphorylation)
- Dipeptide -> PVLB_20500 [dppA]

Genes:
- PVLB_15215: MCP methyltransferase, CheR-type [K00575; EC 2.1.1.80]
- PVLB_17400: CheR-type MCP methyltransferase [K00575; EC 2.1.1.80]
- fliG (PVLB_17200): flagellar motor switch protein FliG [K02410]
- fliM (PVLB_17155): flagellar motor switch protein FliM [K02416]
- fliN (PVLB_17150): flagellar motor switch protein FliN [K02417]
- PVLB_17075: flagellar motor protein MotD [K02557]
- PVLB_01970: Cache sensor-containing methyl-accepting chemotaxis sensory transducer [K03406]
- PVLB_04865: methyl-accepting chemotaxis sensory transducer with Cache sensor [K03406]
- PVLB_08135: Cache sensor-containing methyl-accepting chemotaxis sensory transducer [K03406]
- PVLB_17090: CheA signal transduction histidine kinase [K03407; EC 2.7.13.3]
- PVLB_15210: CheB methylesterase [K03412; EC 3.1.1.61, 3.5.1.44]
- PVLB_17085: chemotaxis-specific protein-glutamate methyltransferase [K03412; EC 3.1.1.61, 3.5.1.44]
- PVLB_17100: response regulator receiver protein [K03413]
- PVLB_07860: response regulator receiver modulated CheW protein [K03415]
- PVLB_17405: response regulator receiver modulated CheW protein [K03415]
- PVLB_20985: CheW-like chemotaxis signal transduction protein [K03415]
- PVLB_20500: extracellular solute-binding protein [K12368]
- PVLB_14510: signal transduction histidine kinase with CheB and CheR activity [K13924; EC 2.1.1.80, 3.1.1.61]
